Fatty acid biosynthesis - Pseudomonas paraeruginosa
KEGG pathway ppaa00061
Organism: Pseudomonas paraeruginosa (Prokaryotes > Bacteria > other Gammaproteobacteria > Pseudomonas)
Genes are placed on KEGG's reference pathway by orthology. The organism may not use every step.
Class: Metabolism > Lipid metabolism

Fatty acid biosynthesis, elongation (module M00083, complete in this genome)
Step 1: Acetyl-[acyl-carrier protein] + Malonyl-[acyl-carrier protein] => Acetoacetyl-[acp]. Acetyl-[acyl-carrier protein] + Malonyl-[acyl-carrier protein] <=> Acetoacetyl-[acp] + CO2 + Acyl-carrier protein (R04355, EC 2.3.1.179, 2.3.1.41). Catalysed by 3-oxoacyl-[acyl-carrier-protein] synthase I: B7D75_00540, B7D75_16835; 3-oxoacyl-[acyl-carrier-protein] synthase II: fabF (B7D75_10355).
Step 2: Acetoacetyl-[acp] <=> (3R)-3-Hydroxybutanoyl-[acyl-carrier protein]. (3R)-3-Hydroxybutanoyl-[acyl-carrier protein] + NADP+ <=> Acetoacetyl-[acp] + NADPH + H+ (R04533, EC 1.1.1.100). Catalysed by 3-oxoacyl-[acyl-carrier protein] reductase: B7D75_00965, B7D75_04260, fabG (B7D75_10345), B7D75_17555, B7D75_22595, B7D75_24830, B7D75_28715.
Step 3: (3R)-3-Hydroxybutanoyl-[acyl-carrier protein] <=> But-2-enoyl-[acyl-carrier protein]. (3R)-3-Hydroxybutanoyl-[acyl-carrier protein] <=> But-2-enoyl-[acyl-carrier protein] + H2O (R04428, EC 4.2.1.59). Catalysed by 3-hydroxyacyl-[acyl-carrier protein] dehydratase / trans-2-decenoyl-[acyl-carrier protein] isomerase: B7D75_16830; 3-hydroxyacyl-[acyl-carrier-protein] dehydratase: fabZ (B7D75_06925).
Step 4: But-2-enoyl-[acyl-carrier protein] <=> Butyryl-[acp]. Butyryl-[acp] + NAD+ <=> But-2-enoyl-[acyl-carrier protein] + NADH + H+ (R04429, EC 1.3.1.9). Catalysed by enoyl-[acyl-carrier protein] reductase I: B7D75_15970; enoyl-[acyl-carrier protein] reductase / trans-2-enoyl-CoA reductase (NAD+): B7D75_10430. Alternatively: Butyryl-[acp] + NADP+ <=> But-2-enoyl-[acyl-carrier protein] + NADPH + H+ (R04430, EC 1.3.1.10). Catalysed by enoyl-[acyl-carrier protein] reductase I: B7D75_15970.
Step 5: Butyryl-[acp] + Malonyl-[acyl-carrier protein] => 3-Oxohexanoyl-[acp]. Butyryl-[acp] + Malonyl-[acyl-carrier protein] <=> 3-Oxohexanoyl-[acp] + CO2 + Acyl-carrier protein (R04952, EC 2.3.1.179, 2.3.1.41). Catalysed by 3-oxoacyl-[acyl-carrier-protein] synthase I: B7D75_00540, B7D75_16835; 3-oxoacyl-[acyl-carrier-protein] synthase II: fabF.
Step 6: 3-Oxohexanoyl-[acp] <=> (3R)-3-Hydroxyhexanoyl-[acyl-carrier protein]. (3R)-3-Hydroxyhexanoyl-[acyl-carrier protein] + NADP+ <=> 3-Oxohexanoyl-[acp] + NADPH + H+ (R04953, EC 1.1.1.100). Catalysed by 3-oxoacyl-[acyl-carrier protein] reductase: B7D75_00965, B7D75_04260, fabG, B7D75_17555, B7D75_22595, B7D75_24830, B7D75_28715.
Step 7: (3R)-3-Hydroxyhexanoyl-[acyl-carrier protein] <=> trans-Hex-2-enoyl-[acp]. (3R)-3-Hydroxyhexanoyl-[acyl-carrier protein] <=> trans-Hex-2-enoyl-[acp] + H2O (R04954, EC 4.2.1.59). Catalysed by 3-hydroxyacyl-[acyl-carrier protein] dehydratase / trans-2-decenoyl-[acyl-carrier protein] isomerase: B7D75_16830; 3-hydroxyacyl-[acyl-carrier-protein] dehydratase: fabZ.
Step 8: trans-Hex-2-enoyl-[acp] <=> Hexanoyl-[acp]. Hexanoyl-[acp] + NAD+ <=> trans-Hex-2-enoyl-[acp] + NADH + H+ (R04955, EC 1.3.1.9). Catalysed by enoyl-[acyl-carrier protein] reductase I: B7D75_15970; enoyl-[acyl-carrier protein] reductase / trans-2-enoyl-CoA reductase (NAD+): B7D75_10430. Alternatively: Hexanoyl-[acp] + NADP+ <=> trans-Hex-2-enoyl-[acp] + NADPH + H+ (R04956, EC 1.3.1.10). Catalysed by enoyl-[acyl-carrier protein] reductase I: B7D75_15970.
Step 9: Hexanoyl-[acp] + Malonyl-[acyl-carrier protein] => 3-Oxooctanoyl-[acp]. Hexanoyl-[acp] + Malonyl-[acyl-carrier protein] <=> 3-Oxooctanoyl-[acp] + CO2 + Acyl-carrier protein (R04957, EC 2.3.1.179, 2.3.1.41). Catalysed by 3-oxoacyl-[acyl-carrier-protein] synthase I: B7D75_00540, B7D75_16835; 3-oxoacyl-[acyl-carrier-protein] synthase II: fabF.
Step 10: 3-Oxooctanoyl-[acp] <=> (3R)-3-Hydroxyoctanoyl-[acyl-carrier protein]. (3R)-3-Hydroxyoctanoyl-[acyl-carrier protein] + NADP+ <=> 3-Oxooctanoyl-[acp] + NADPH + H+ (R04536, EC 1.1.1.100). Catalysed by 3-oxoacyl-[acyl-carrier protein] reductase: B7D75_00965, B7D75_04260, fabG, B7D75_17555, B7D75_22595, B7D75_24830, B7D75_28715.
Step 11: (3R)-3-Hydroxyoctanoyl-[acyl-carrier protein] <=> trans-Oct-2-enoyl-[acp]. (3R)-3-Hydroxyoctanoyl-[acyl-carrier protein] <=> trans-Oct-2-enoyl-[acp] + H2O (R04537, EC 4.2.1.59). Catalysed by 3-hydroxyacyl-[acyl-carrier protein] dehydratase / trans-2-decenoyl-[acyl-carrier protein] isomerase: B7D75_16830; 3-hydroxyacyl-[acyl-carrier-protein] dehydratase: fabZ.
Step 12: trans-Oct-2-enoyl-[acp] <=> Octanoyl-[acp]. Octanoyl-[acp] + NAD+ <=> trans-Oct-2-enoyl-[acp] + NADH + H+ (R04958, EC 1.3.1.9). Catalysed by enoyl-[acyl-carrier protein] reductase I: B7D75_15970; enoyl-[acyl-carrier protein] reductase / trans-2-enoyl-CoA reductase (NAD+): B7D75_10430. Alternatively: Octanoyl-[acp] + NADP+ <=> trans-Oct-2-enoyl-[acp] + NADPH + H+ (R04959, EC 1.3.1.10). Catalysed by enoyl-[acyl-carrier protein] reductase I: B7D75_15970.
Step 13: Octanoyl-[acp] + Malonyl-[acyl-carrier protein] => 3-Oxodecanoyl-[acp]. Octanoyl-[acp] + Malonyl-[acyl-carrier protein] <=> 3-Oxodecanoyl-[acp] + CO2 + Acyl-carrier protein (R04960, EC 2.3.1.179, 2.3.1.41). Catalysed by 3-oxoacyl-[acyl-carrier-protein] synthase I: B7D75_00540, B7D75_16835; 3-oxoacyl-[acyl-carrier-protein] synthase II: fabF.
Step 14: 3-Oxodecanoyl-[acp] <=> (3R)-3-Hydroxydecanoyl-[acyl-carrier protein]. (3R)-3-Hydroxydecanoyl-[acyl-carrier protein] + NADP+ <=> 3-Oxodecanoyl-[acp] + NADPH (R04534, EC 1.1.1.100). Catalysed by 3-oxoacyl-[acyl-carrier protein] reductase: B7D75_00965, B7D75_04260, fabG, B7D75_17555, B7D75_22595, B7D75_24830, B7D75_28715.
Step 15: (3R)-3-Hydroxydecanoyl-[acyl-carrier protein] <=> trans-Dec-2-enoyl-[acp]. (3R)-3-Hydroxydecanoyl-[acyl-carrier protein] <=> trans-Dec-2-enoyl-[acp] + H2O (R04535, EC 4.2.1.59). Catalysed by 3-hydroxyacyl-[acyl-carrier protein] dehydratase / trans-2-decenoyl-[acyl-carrier protein] isomerase: B7D75_16830; 3-hydroxyacyl-[acyl-carrier-protein] dehydratase: fabZ.
Step 16: trans-Dec-2-enoyl-[acp] <=> Decanoyl-[acp]. Decanoyl-[acp] + NAD+ <=> trans-Dec-2-enoyl-[acp] + NADH + H+ (R04961, EC 1.3.1.9). Catalysed by enoyl-[acyl-carrier protein] reductase I: B7D75_15970; enoyl-[acyl-carrier protein] reductase / trans-2-enoyl-CoA reductase (NAD+): B7D75_10430. Alternatively: Decanoyl-[acp] + NADP+ <=> trans-Dec-2-enoyl-[acp] + NADPH + H+ (R04962, EC 1.3.1.10). Catalysed by enoyl-[acyl-carrier protein] reductase I: B7D75_15970.
Step 17: Decanoyl-[acp] + Malonyl-[acyl-carrier protein] => 3-Oxododecanoyl-[acp]. Decanoyl-[acp] + Malonyl-[acyl-carrier protein] <=> 3-Oxododecanoyl-[acp] + CO2 + Acyl-carrier protein (R04963, EC 2.3.1.179, 2.3.1.41). Catalysed by 3-oxoacyl-[acyl-carrier-protein] synthase I: B7D75_00540, B7D75_16835; 3-oxoacyl-[acyl-carrier-protein] synthase II: fabF.
Step 18: 3-Oxododecanoyl-[acp] <=> (3R)-3-Hydroxydodecanoyl-[acyl-carrier protein]. (3R)-3-Hydroxydodecanoyl-[acyl-carrier protein] + NADP+ <=> 3-Oxododecanoyl-[acp] + NADPH + H+ (R04964, EC 1.1.1.100). Catalysed by 3-oxoacyl-[acyl-carrier protein] reductase: B7D75_00965, B7D75_04260, fabG, B7D75_17555, B7D75_22595, B7D75_24830, B7D75_28715.
Step 19: (3R)-3-Hydroxydodecanoyl-[acyl-carrier protein] <=> trans-Dodec-2-enoyl-[acp]. (3R)-3-Hydroxydodecanoyl-[acyl-carrier protein] <=> trans-Dodec-2-enoyl-[acp] + H2O (R04965, EC 4.2.1.59). Catalysed by 3-hydroxyacyl-[acyl-carrier protein] dehydratase / trans-2-decenoyl-[acyl-carrier protein] isomerase: B7D75_16830; 3-hydroxyacyl-[acyl-carrier-protein] dehydratase: fabZ.
Step 20: trans-Dodec-2-enoyl-[acp] <=> Dodecanoyl-[acyl-carrier protein]. Dodecanoyl-[acyl-carrier protein] + NAD+ <=> trans-Dodec-2-enoyl-[acp] + NADH + H+ (R04724, EC 1.3.1.9). Catalysed by enoyl-[acyl-carrier protein] reductase I: B7D75_15970; enoyl-[acyl-carrier protein] reductase / trans-2-enoyl-CoA reductase (NAD+): B7D75_10430. Alternatively: Dodecanoyl-[acyl-carrier protein] + NADP+ <=> trans-Dodec-2-enoyl-[acp] + NADPH + H+ (R04725, EC 1.3.1.10). Catalysed by enoyl-[acyl-carrier protein] reductase I: B7D75_15970.
Step 21: Dodecanoyl-[acyl-carrier protein] + Malonyl-[acyl-carrier protein] => 3-Oxotetradecanoyl-[acp]. Dodecanoyl-[acyl-carrier protein] + Malonyl-[acyl-carrier protein] <=> 3-Oxotetradecanoyl-[acp] + CO2 + Acyl-carrier protein (R04726, EC 2.3.1.179, 2.3.1.41). Catalysed by 3-oxoacyl-[acyl-carrier-protein] synthase I: B7D75_00540, B7D75_16835; 3-oxoacyl-[acyl-carrier-protein] synthase II: fabF.
Step 22: 3-Oxotetradecanoyl-[acp] <=> (3R)-3-Hydroxytetradecanoyl-[acyl-carrier protein]. (3R)-3-Hydroxytetradecanoyl-[acyl-carrier protein] + NADP+ <=> 3-Oxotetradecanoyl-[acp] + NADPH + H+ (R04566, EC 1.1.1.100). Catalysed by 3-oxoacyl-[acyl-carrier protein] reductase: B7D75_00965, B7D75_04260, fabG, B7D75_17555, B7D75_22595, B7D75_24830, B7D75_28715.
Step 23: (3R)-3-Hydroxytetradecanoyl-[acyl-carrier protein] <=> trans-Tetradec-2-enoyl-[acp]. (3R)-3-Hydroxytetradecanoyl-[acyl-carrier protein] <=> trans-Tetradec-2-enoyl-[acp] + H2O (R04568, EC 4.2.1.59). Catalysed by 3-hydroxyacyl-[acyl-carrier protein] dehydratase / trans-2-decenoyl-[acyl-carrier protein] isomerase: B7D75_16830; 3-hydroxyacyl-[acyl-carrier-protein] dehydratase: fabZ.
Step 24: trans-Tetradec-2-enoyl-[acp] <=> Tetradecanoyl-[acp]. Tetradecanoyl-[acp] + NAD+ <=> trans-Tetradec-2-enoyl-[acp] + NADH + H+ (R04966, EC 1.3.1.9). Catalysed by enoyl-[acyl-carrier protein] reductase I: B7D75_15970; enoyl-[acyl-carrier protein] reductase / trans-2-enoyl-CoA reductase (NAD+): B7D75_10430. Alternatively: Tetradecanoyl-[acp] + NADP+ <=> trans-Tetradec-2-enoyl-[acp] + NADPH + H+ (R04967, EC 1.3.1.10). Catalysed by enoyl-[acyl-carrier protein] reductase I: B7D75_15970.
Step 25: Tetradecanoyl-[acp] + Malonyl-[acyl-carrier protein] => 3-Oxohexadecanoyl-[acp]. Tetradecanoyl-[acp] + Malonyl-[acyl-carrier protein] <=> 3-Oxohexadecanoyl-[acp] + CO2 + Acyl-carrier protein (R04968, EC 2.3.1.179, 2.3.1.41). Catalysed by 3-oxoacyl-[acyl-carrier-protein] synthase I: B7D75_00540, B7D75_16835; 3-oxoacyl-[acyl-carrier-protein] synthase II: fabF.
Step 26: 3-Oxohexadecanoyl-[acp] <=> (3R)-3-Hydroxypalmitoyl-[acyl-carrier protein]. (3R)-3-Hydroxypalmitoyl-[acyl-carrier protein] + NADP+ <=> 3-Oxohexadecanoyl-[acp] + NADPH + H+ (R04543, EC 1.1.1.100). Catalysed by 3-oxoacyl-[acyl-carrier protein] reductase: B7D75_00965, B7D75_04260, fabG, B7D75_17555, B7D75_22595, B7D75_24830, B7D75_28715.
Step 27: (3R)-3-Hydroxypalmitoyl-[acyl-carrier protein] <=> trans-Hexadec-2-enoyl-[acp]. (3R)-3-Hydroxypalmitoyl-[acyl-carrier protein] <=> trans-Hexadec-2-enoyl-[acp] + H2O (R04544, EC 4.2.1.59). Catalysed by 3-hydroxyacyl-[acyl-carrier protein] dehydratase / trans-2-decenoyl-[acyl-carrier protein] isomerase: B7D75_16830; 3-hydroxyacyl-[acyl-carrier-protein] dehydratase: fabZ.
Step 28: trans-Hexadec-2-enoyl-[acp] <=> Hexadecanoyl-[acp]. Hexadecanoyl-[acp] + NAD+ <=> trans-Hexadec-2-enoyl-[acp] + NADH + H+ (R04969, EC 1.3.1.9). Catalysed by enoyl-[acyl-carrier protein] reductase I: B7D75_15970; enoyl-[acyl-carrier protein] reductase / trans-2-enoyl-CoA reductase (NAD+): B7D75_10430. Alternatively: Hexadecanoyl-[acp] + NADP+ <=> trans-Hexadec-2-enoyl-[acp] + NADPH + H+ (R04970, EC 1.3.1.10). Catalysed by enoyl-[acyl-carrier protein] reductase I: B7D75_15970.

Fatty acid biosynthesis, initiation (module M00082, complete in this genome)
Step 1: Acetyl-CoA <=> Malonyl-CoA. ATP + Acetyl-CoA + HCO3- <=> ADP + Orthophosphate + Malonyl-CoA (R00742, EC 6.4.1.2). Catalysed by acetyl-CoA carboxylase, biotin carboxylase subunit: B7D75_02485, accC (B7D75_25230); acetyl-CoA carboxylase carboxyl transferase subunit alpha: B7D75_06955; acetyl-CoA carboxylase carboxyl transferase subunit beta: B7D75_09490; acetyl-CoA carboxylase biotin carboxyl carrier protein: B7D75_02480, B7D75_25225.
Step 2: Malonyl-CoA => Malonyl-[acyl-carrier protein]. Malonyl-CoA + Acyl-carrier protein <=> CoA + Malonyl-[acyl-carrier protein] (R01626, EC 2.3.1.39). Catalysed by [acyl-carrier-protein] S-malonyltransferase: fabD (B7D75_10340).
Step 3: From the substrate of step 1: Acetyl-CoA => Acetyl-[acyl-carrier protein]. Reaction R01624. No gene is listed for this step.
Step 4: Acetyl-[acyl-carrier protein] + Malonyl-[acyl-carrier protein] => Acetoacetyl-[acp]. Reaction R04355 (B7D75_00540, B7D75_16835, fabF), as in step 1 of module M00083.
  Alternative to steps 3-4: Acetyl-CoA + Malonyl-[acyl-carrier protein] => Acetoacetyl-[acp]. Acetyl-CoA + Malonyl-[acyl-carrier protein] <=> Acetoacetyl-[acp] + CoA + CO2 (R10707, EC 2.3.1.180). Catalysed by acetoacetyl-[acyl-carrier protein] synthase: B7D75_26825.

Further reactions
  Hexadecanoic acid => Palmitoyl-CoA. ATP + Hexadecanoic acid + CoA <=> AMP + Palmitoyl-CoA + Diphosphate (R01280, EC 6.2.1.3). Catalysed by long-chain-fatty-acid---CoA ligase: B7D75_08480, B7D75_08485.
  Acyl-[acyl-carrier protein] + Malonyl-[acyl-carrier protein] => 3-Oxoacyl-[acyl-carrier protein]. Acyl-[acyl-carrier protein] + Malonyl-[acyl-carrier protein] <=> 3-Oxoacyl-[acyl-carrier protein] + CO2 + Acyl-carrier protein (R02768, EC 2.3.1.179, 2.3.1.41). Catalysed by 3-oxoacyl-[acyl-carrier-protein] synthase I: B7D75_00540, B7D75_16835; 3-oxoacyl-[acyl-carrier-protein] synthase II: fabF.
  3-Oxoacyl-[acyl-carrier protein] <=> (3R)-3-Hydroxyacyl-[acyl-carrier protein]. (3R)-3-Hydroxyacyl-[acyl-carrier protein] + NADP+ <=> 3-Oxoacyl-[acyl-carrier protein] + NADPH + H+ (R02767, EC 1.1.1.100). Catalysed by 3-oxoacyl-[acyl-carrier protein] reductase: B7D75_00965, B7D75_04260, fabG, B7D75_17555, B7D75_22595, B7D75_24830, B7D75_28715.
  (3R)-3-Hydroxyacyl-[acyl-carrier protein] <=> trans-2,3-Dehydroacyl-[acyl-carrier protein]. (3R)-3-Hydroxyacyl-[acyl-carrier protein] <=> trans-2,3-Dehydroacyl-[acyl-carrier protein] + H2O (R10208, EC 4.2.1.59). Catalysed by 3-hydroxyacyl-[acyl-carrier protein] dehydratase / trans-2-decenoyl-[acyl-carrier protein] isomerase: B7D75_16830; 3-hydroxyacyl-[acyl-carrier-protein] dehydratase: fabZ.
  trans-2,3-Dehydroacyl-[acyl-carrier protein] <=> Acyl-[acyl-carrier protein]. Acyl-[acyl-carrier protein] + NAD+ <=> trans-2,3-Dehydroacyl-[acyl-carrier protein] + NADH + H+ (R01403, EC 1.3.1.9). Catalysed by enoyl-[acyl-carrier protein] reductase I: B7D75_15970; enoyl-[acyl-carrier protein] reductase / trans-2-enoyl-CoA reductase (NAD+): B7D75_10430.
  trans-2,3-Dehydroacyl-[acyl-carrier protein] <=> Acyl-[acyl-carrier protein]. Acyl-[acyl-carrier protein] + NADP+ <=> trans-2,3-Dehydroacyl-[acyl-carrier protein] + NADPH + H+ (R01404, EC 1.3.1.10). Catalysed by enoyl-[acyl-carrier protein] reductase I: B7D75_15970.
  Hexadecanoyl-[acp] + Malonyl-[acyl-carrier protein] => 3-Oxostearoyl-[acp]. Hexadecanoyl-[acp] + Malonyl-[acyl-carrier protein] <=> 3-Oxostearoyl-[acp] + Acyl-carrier protein + CO2 (R07762, EC 2.3.1.179, 2.3.1.41). Catalysed by 3-oxoacyl-[acyl-carrier-protein] synthase I: B7D75_00540, B7D75_16835; 3-oxoacyl-[acyl-carrier-protein] synthase II: fabF.
  3-Oxostearoyl-[acp] <=> (3R)-3-Hydroxyoctadecanoyl-[acyl-carrier protein]. 3-Oxostearoyl-[acp] + NADPH + H+ <=> (3R)-3-Hydroxyoctadecanoyl-[acyl-carrier protein] + NADP+ (R07763, EC 1.1.1.100). Catalysed by 3-oxoacyl-[acyl-carrier protein] reductase: B7D75_00965, B7D75_04260, fabG, B7D75_17555, B7D75_22595, B7D75_24830, B7D75_28715.
  (3R)-3-Hydroxyoctadecanoyl-[acyl-carrier protein] <=> (2E)-Octadecenoyl-[acp]. (3R)-3-Hydroxyoctadecanoyl-[acyl-carrier protein] <=> (2E)-Octadecenoyl-[acp] + H2O (R07764, EC 2.3.1.-, 4.2.1.-). Catalysed by 3-hydroxyacyl-[acyl-carrier-protein] dehydratase: fabZ.
  (2E)-Octadecenoyl-[acp] <=> Octadecanoyl-[acyl-carrier protein]. (2E)-Octadecenoyl-[acp] + NADH + H+ <=> Octadecanoyl-[acyl-carrier protein] + NAD+ (R07765, EC 1.3.1.9). Catalysed by enoyl-[acyl-carrier protein] reductase I: B7D75_15970.
  trans-Dec-2-enoyl-[acp] <=> cis-Dec-3-enoyl-[acp] (R07639, EC 5.3.3.14). Catalysed by 3-hydroxyacyl-[acyl-carrier protein] dehydratase / trans-2-decenoyl-[acyl-carrier protein] isomerase: B7D75_16830.
  Long-chain fatty acid => Long-chain acyl-CoA. ATP + Long-chain fatty acid + CoA <=> AMP + Diphosphate + Long-chain acyl-CoA (R00390, EC 6.2.1.3). Catalysed by long-chain-fatty-acid---CoA ligase: B7D75_08480, B7D75_08485.

Compounds on the reference map, across all species
Acetyl-CoA; Malonyl-CoA; Palmitoyl-CoA; Acyl-[acyl-carrier protein]; Acyl-carrier protein; Hexadecanoic acid; Malonate; Long-chain fatty acid; 3-Oxoacyl-[acyl-carrier protein]; trans-2,3-Dehydroacyl-[acyl-carrier protein]; (9Z)-Octadecenoic acid; Oleoyl-[acyl-carrier protein]; Malonyl-[acyl-carrier protein]; (3R)-3-Hydroxyacyl-[acyl-carrier protein]; Octadecanoic acid; Decanoic acid; Dodecanoic acid; Long-chain acyl-CoA; Acetyl-[acyl-carrier protein]; Octadecanoyl-[acyl-carrier protein]; cis-Dec-3-enoyl-[acp]; But-2-enoyl-[acyl-carrier protein]; (3R)-3-Hydroxybutanoyl-[acyl-carrier protein]; (3R)-3-Hydroxydecanoyl-[acyl-carrier protein]; (3R)-3-Hydroxyoctanoyl-[acyl-carrier protein]; (3R)-3-Hydroxypalmitoyl-[acyl-carrier protein]; (3R)-3-Hydroxytetradecanoyl-[acyl-carrier protein]; Dodecanoyl-[acyl-carrier protein]; Acetoacetyl-[acp]; Butyryl-[acp]; 3-Oxohexanoyl-[acp]; (3R)-3-Hydroxyhexanoyl-[acyl-carrier protein]; trans-Hex-2-enoyl-[acp]; Hexanoyl-[acp]; 3-Oxooctanoyl-[acp]; trans-Oct-2-enoyl-[acp]; Octanoyl-[acp]; 3-Oxodecanoyl-[acp]; trans-Dec-2-enoyl-[acp]; Decanoyl-[acp]; 3-Oxododecanoyl-[acp]; (3R)-3-Hydroxydodecanoyl-[acyl-carrier protein]; trans-Dodec-2-enoyl-[acp]; 3-Oxotetradecanoyl-[acp]; trans-Tetradec-2-enoyl-[acp]; Tetradecanoyl-[acp]; 3-Oxohexadecanoyl-[acp]; trans-Hexadec-2-enoyl-[acp]; Hexadecanoyl-[acp]; Octanoic acid; Tetradecanoic acid; (9Z)-Hexadecenoic acid; 3-Oxostearoyl-[acp]; (3R)-3-Hydroxyoctadecanoyl-[acyl-carrier protein]; (2E)-Octadecenoyl-[acp]; Hexadecenoyl-[acyl-carrier protein]; Long-chain acyl-[acyl-carrier protein]; n-7 Unsaturated acyl-[acyl-carrier protein]

Modules complete in this genome
  beta-Oxidation, acyl-CoA synthesis (M00086)
  Fatty acid biosynthesis, initiation (M00082)
  Fatty acid biosynthesis, elongation (M00083)

Related pathways
  Citrate cycle (TCA cycle); Fatty acid degradation; beta-Alanine metabolism; Glycerolipid metabolism; Glycerophospholipid metabolism; Pyruvate metabolism; Lipoic acid metabolism
